# Vitamin B6 metabolism - Paenibacillus sp. FSL P4-0081
KEGG pathway paen00750
Organism: Paenibacillus sp. FSL P4-0081 (Prokaryotes > Bacteria > Bacilli > Paenibacillus)
Derived from the reference map by orthology, which does not show that the pathway is active here.
Class: Metabolism > Metabolism of cofactors and vitamins

Reactions:
- 2-Oxo-3-hydroxy-4-phosphobutanoate <=> O-Phospho-4-hydroxy-L-threonine. O-Phospho-4-hydroxy-L-threonine + 2-Oxoglutarate <=> 2-Oxo-3-hydroxy-4-phosphobutanoate + L-Glutamate (R05085, EC 2.6.1.52). Catalysed by phosphoserine aminotransferase: P40081_10435.
- D-Ribose 5-phosphate + D-Glyceraldehyde 3-phosphate + L-Glutamine => Pyridoxal phosphate. D-Ribose 5-phosphate + D-Glyceraldehyde 3-phosphate + L-Glutamine <=> Pyridoxal phosphate + L-Glutamate + 3 H2O + Orthophosphate (R10089, EC 4.3.3.6). Catalysed by pyridoxal 5'-phosphate synthase pdxS subunit: P40081_00425; pyridoxal 5'-phosphate synthase pdxT subunit: P40081_00430.
- O-Phospho-4-hydroxy-L-threonine => 4-Hydroxy-L-threonine. O-Phospho-4-hydroxy-L-threonine + H2O <=> 4-Hydroxy-L-threonine + Orthophosphate (R05086, EC 4.2.3.1). Catalysed by threonine synthase: P40081_05075.
- Pyridoxal => Pyridoxal phosphate. ATP + Pyridoxal <=> ADP + Pyridoxal phosphate (R00174, EC 2.7.1.35). Catalysed by pyridoxine kinase: P40081_14035.
- Pyridoxine => Pyridoxine phosphate. ATP + Pyridoxine <=> ADP + Pyridoxine phosphate (R01909, EC 2.7.1.35). Catalysed by pyridoxine kinase: P40081_14035.
- Pyridoxamine => Pyridoxamine phosphate. ATP + Pyridoxamine <=> ADP + Pyridoxamine phosphate (R02493, EC 2.7.1.35). Catalysed by pyridoxine kinase: P40081_14035.

Modules complete in this genome:
- Pyridoxal phosphate biosynthesis, R5P + glyceraldehyde-3P + glutamine => pyridoxal-P (M00916)
